Chloroalkane and chloroalkene degradation in an organism or community that the file does not name
Subsystem of Vibrio_SEED_model (ashi198/FBA_analysis), a genome-scale metabolic model of an organism or community that the file does not name. It holds 3 reactions and 5 genes.
The model file names no subsystems; reactions are grouped by the subsystem or pathway that their identifiers have in BiGG, VMH, KEGG or MetaCyc, so a group may be only a fragment of its pathway.

- NAD + trans-3-Chloro-2-propene-1-ol <=> NADH + H+ + 3-Chloroallyl aldehyde in the cytosol_0. trans-3-Chloro-2-propene-1-ol:NAD+ oxidoreductase (EC 1.1.1.1), encoded by fig|6666666.1014822.peg.4052 or fig|6666666.1014822.peg.5011 or fig|6666666.1014822.peg.2553.
- NAD + cis-3-Chloro-2-propene-1-ol <=> NADH + H+ + cis-3-Chloroallyl aldehyde in the cytosol_0. cis-3-Chloro-2-propene-1-ol:NAD+ oxidoreductase (EC 1.1.1.1), encoded by fig|6666666.1014822.peg.4052 or fig|6666666.1014822.peg.5011 or fig|6666666.1014822.peg.2553.
- H2O + Dichloromethane <=> Formaldehyde + 2 H+ + 2 Cl- in the cytosol_0. dichloromethane chloride lyase adding H2O chloride hydrolysing formaldehyde forming (EC 4.5.1.3), encoded by fig|6666666.1014822.peg.3114 or fig|6666666.1014822.peg.3098.